Cardiolipin Biosynthesis CL(a-13:0/16:0/23:0/i-24:0) (SMP0234746)

Organism: Homo sapiens
Category: Metabolite Pathway / Metabolic

Summary
Cardiolipin (CL) is an important component of the inner mitochondrial membrane where it constitutes about 20% of the total lipid composition. It is essential for the optimal function of numerous enzymes that are involved in mitochondrial energy metabolism (Wikipedia). Cardiolipin biosynthesis occurs mainly in the mitochondria, but there also exists an alternative synthesis route for CDP-diacylglycerol that takes place in the endoplasmic reticulum. This second route may supplement this pathway. All membrane-localized enzymes are coloured dark green in the image. First, dihydroxyacetone phosphate (or glycerone phosphate) from glycolysis is used by the cytosolic enzyme glycerol-3-phosphate dehydrogenase [NAD(+)] to synthesize sn-glycerol 3-phosphate. Second, the mitochondrial outer membrane enzyme glycerol-3-phosphate acyltransferase esterifies an acyl-group to the sn-1 position of sn-glycerol 3-phosphate to form 1-acyl-sn-glycerol 3-phosphate (lysophosphatidic acid or LPA). Third, the enzyme 1-acyl-sn-glycerol-3-phosphate acyltransferase converts LPA into phosphatidic acid (PA or 1,2-diacyl-sn-glycerol 3-phosphate) by esterifying an acyl-group to the sn-2 position of the glycerol backbone. PA is then transferred to the inner mitochondrial membrane to continue cardiolipin synthesis. Fourth, magnesium-dependent phosphatidate cytidylyltransferase catalyzes the conversion of PA into CDP-diacylglycerol. Fifth, CDP-diacylglycerol--glycerol-3-phosphate 3-phosphatidyltransferase synthesizes phosphatidylglycerophosphate (PGP). Sixth, phosphatidylglycerophosphatase and protein-tyrosine phosphatase dephosphorylates PGP to form phosphatidylglycerol (PG). Last, cardiolipin synthase catalyzes the synthesis of cardiolipin by transferring a phosphatidyl group from a second CDP-diacylglycerol to PG. It requires a divalent metal cation cofactor.

Reactions among these elements
1. Dihydroxyacetone phosphate + NADH => Glycerol 3-phosphate + NAD; enzyme: Glycerol-3-phosphate dehydrogenase [NAD(+)], cytoplasmic (GPD1)
2. Anteisotridecanoyl-CoA + Glycerol 3-phosphate => Coenzyme A + LysoPA(a-13:0/0:0); enzyme: Glycerol-3-phosphate acyltransferase (GPAM)

Proteins
Glycerol-3-phosphate dehydrogenase [NAD(+)], cytoplasmic (GPD1, P21695); 1-Acyl-sn-glycerol-3-phosphate acyltransferase epsilon (AGPAT5, Q9NUQ2); Phosphatidate cytidylyltransferase 2 (CDS2, O95674); CDP-diacylglycerol--glycerol-3-phosphate 3-phosphatidyltransferase, mitochondrial (PGS1, Q32NB8); Phosphatidylglycerophosphatase and protein-tyrosine phosphatase 1 (PTPMT1, Q8WUK0); Cardiolipin synthase (CRLS1, Q9UJA2); Glycerol-3-phosphate acyltransferase

Genes in the diagram
GPAM

Metabolites
Anteisotridecanoyl-CoA; Coenzyme A; Cytidine monophosphate; Cytidine triphosphate; Dihydroxyacetone phosphate; Glycerol 3-phosphate; Hydrogen Ion; LysoPA(a-13:0/0:0); NAD; NADH; PG(16:0/16:0); Phosphate; Pyrophosphate; Water

References
PMID 16678169, PMID 21173190, PMID 22409430, PMID 18238778, PMID 16460752, PMID 24549054, PMID 7772607, PMID 14702039, PMID 17974005